A KEGG organism pathway
Organism: Burkholderia thailandensis H0587 (Prokaryotes > Bacteria > Betaproteobacteria > Burkholderia)
Derived from the reference map by orthology, which does not show that the pathway is active here.

Reaction sequence 1:
1) Acetyl-CoA + Oxaloacetate <=> Citrate. Citrate + CoA <=> Acetyl-CoA + H2O + Oxaloacetate (R00351, EC 2.3.3.1, 2.3.3.5). Catalysed by citrate synthase: BTL_2948, gltA (BTL_3457), BTL_4145; 2-methylcitrate synthase: BTL_4941.
2) Citrate <=> cis-Aconitate. Citrate <=> cis-Aconitate + H2O (R01325, EC 4.2.1.3). Catalysed by aconitate hydratase A / 2-methylisocitrate dehydratase: acnA (BTL_3446).
3) cis-Aconitate <=> Isocitrate. Isocitrate <=> cis-Aconitate + H2O (R01900, EC 4.2.1.3). Catalysed by aconitate hydratase A / 2-methylisocitrate dehydratase: acnA.
4) Isocitrate => Glyoxylate. Isocitrate <=> Succinate + Glyoxylate (R00479, EC 4.1.3.1). Catalysed by isocitrate/methylisocitrate lyase: aceA (BTL_1683).
5) Acetyl-CoA + Glyoxylate <=> (S)-Malate. (S)-Malate + CoA <=> Acetyl-CoA + H2O + Glyoxylate (R00472, EC 2.3.3.9). Catalysed by malate synthase: aceB (BTL_1679), glcB (BTL_4817).
6) (S)-Malate <=> Oxaloacetate. (S)-Malate + NAD+ <=> Oxaloacetate + NADH + H+ (R00342, EC 1.1.1.37). Catalysed by malate dehydrogenase: mdh (BTL_3450), mdh (BTL_4377).

Further reactions:
  Acetyl-CoA => Acetoacetyl-CoA. 2 Acetyl-CoA <=> CoA + Acetoacetyl-CoA (R00238, EC 2.3.1.9). Catalysed by acetyl-CoA C-acetyltransferase: BTL_14, BTL_1931, BTL_1936, BTL_307.
  Acetoacetyl-CoA => (R)-3-Hydroxybutanoyl-CoA. (R)-3-Hydroxybutanoyl-CoA + NADP+ <=> Acetoacetyl-CoA + NADPH + H+ (R01977, EC 1.1.1.36). Catalysed by acetoacetyl-CoA reductase: phbB-1 (BTL_1932), phbB-1 (BTL_5572).
  2-Phosphoglycolate => Glycolate. 2-Phosphoglycolate + H2O <=> Glycolate + Orthophosphate (R01334, EC 3.1.3.18). Catalysed by phosphoglycolate phosphatase: BTL_1402, BTL_3828, gph (BTL_759).
  Glycolate + Oxygen <=> Glyoxylate + Hydrogen peroxide (R00475, EC 1.1.3.15). Catalysed by glycolate dehydrogenase FAD-linked subunit: BTL_983; glycolate dehydrogenase FAD-binding subunit: BTL_982; glycolate dehydrogenase iron-sulfur subunit: BTL_981.
  Hydrogen peroxide => Oxygen. 2 Hydrogen peroxide <=> Oxygen + 2 H2O (R00009, EC 1.11.1.6). Catalysed by catalase: BTL_298.
  Glyoxylate + L-Glutamate => 2-Oxoglutarate + Glycine. Glycine + 2-Oxoglutarate <=> Glyoxylate + L-Glutamate (R00372, EC 2.6.1.-). Catalysed by 2-aminoadipate transaminase: BTL_2689, BTL_3686.
  Glyoxylate => Glycine. L-Alanine + Glyoxylate <=> Pyruvate + Glycine (R00369, EC 2.6.1.-). Catalysed by 2-aminoadipate transaminase: BTL_2689, BTL_3686.
  Glycine => L-Serine. 5,10-Methylenetetrahydrofolate + Glycine + H2O <=> Tetrahydrofolate + L-Serine (R00945, EC 2.1.2.1). Catalysed by glycine hydroxymethyltransferase: BTL_1071, glyA2 (BTL_4638).
  Hydroxypyruvate => D-Glycerate. D-Glycerate + NAD+ <=> Hydroxypyruvate + NADH + H+ (R01388, EC 1.1.1.81). Catalysed by glyoxylate/hydroxypyruvate/2-ketogluconate reductase: BTL_1393, ghrB (BTL_1973); glyoxylate/hydroxypyruvate reductase: BTL_58.
  Hydroxypyruvate => D-Glycerate. D-Glycerate + NADP+ <=> Hydroxypyruvate + NADPH + H+ (R01392, EC 1.1.1.79, 1.1.1.81). Catalysed by glyoxylate/hydroxypyruvate/2-ketogluconate reductase: BTL_1393, ghrB; glyoxylate/hydroxypyruvate reductase: BTL_58.
  Glycine => Ammonia. Glycine + Tetrahydrofolate + NAD+ <=> 5,10-Methylenetetrahydrofolate + Ammonia + CO2 + NADH + H+ (R01221, EC 1.4.1.27). Catalysed by glycine cleavage system P protein (glycine dehydrogenase): gcvP (BTL_439); dihydrolipoyl dehydrogenase: lpdA (BTL_1571), lpdA (BTL_2229), lpdA (BTL_5053); glycine cleavage system T protein (aminomethyltransferase): gcvT (BTL_441); glycine cleavage system H protein: gcvH (BTL_440).
  Glyoxylate => 2-Hydroxy-3-oxopropanoate. 2 Glyoxylate <=> 2-Hydroxy-3-oxopropanoate + CO2 (R00013, EC 4.1.1.47). Catalysed by tartronate-semialdehyde synthase: gcl (BTL_1848).
  Oxalate => Formate. Oxalate <=> Formate + CO2 (R00522, EC 4.1.1.2). Catalysed by oxalate decarboxylase: oxdD (BTL_4197).
  Formate <=> CO2. Formate + NAD+ <=> H+ + CO2 + NADH (R00519, EC 1.17.1.9). Catalysed by formate dehydrogenase major subunit: BTL_1300, BTL_3497, BTL_3498; formate dehydrogenase iron-sulfur subunit: BTL_1301, fdxH (BTL_3499); formate dehydrogenase subunit delta: BTL_1299; formate dehydrogenase subunit gamma: BTL_1302, BTL_3500.
  Glycolate <=> Glyoxylate. Glycolate + NADP+ <=> Glyoxylate + NADPH + H+ (R00465, EC 1.1.1.79). Catalysed by glyoxylate/hydroxypyruvate/2-ketogluconate reductase: BTL_1393, ghrB; glyoxylate/hydroxypyruvate reductase: BTL_58.
  Glycolate => Glyoxylate. Glycolate + Acceptor <=> Glyoxylate + Reduced acceptor (R00476, EC 1.1.99.14). Catalysed by glycolate dehydrogenase FAD-linked subunit: BTL_983; glycolate dehydrogenase FAD-binding subunit: BTL_982; glycolate dehydrogenase iron-sulfur subunit: BTL_981.
  L-Glutamate => L-Glutamine. ATP + L-Glutamate + Ammonia <=> ADP + Orthophosphate + L-Glutamine (R00253, EC 6.3.1.2). Catalysed by glutamine synthetase: BTL_1520, glnA (BTL_1548), BTL_4713.
  Hydroxypyruvate <=> 2-Hydroxy-3-oxopropanoate (R01394, EC 5.3.1.22). Catalysed by hydroxypyruvate isomerase: hyi (BTL_1847).
  D-Glycerate <=> 2-Hydroxy-3-oxopropanoate. D-Glycerate + NAD+ <=> 2-Hydroxy-3-oxopropanoate + NADH + H+ (R01745, EC 1.1.1.60). Catalysed by 2-hydroxy-3-oxopropionate reductase: BTL_1846.
  D-Glycerate <=> 2-Hydroxy-3-oxopropanoate. D-Glycerate + NADP+ <=> 2-Hydroxy-3-oxopropanoate + NADPH + H+ (R01747, EC 1.1.1.60). Catalysed by 2-hydroxy-3-oxopropionate reductase: BTL_1846.
  D-Glycerate => 2-Phospho-D-glycerate. D-Glycerate + ATP <=> 2-Phospho-D-glycerate + ADP (R08572, EC 2.7.1.165). Catalysed by glycerate 2-kinase: BTL_1796, BTL_5316.
  Acetate => Acetyl-CoA. ATP + Acetate + CoA <=> AMP + Diphosphate + Acetyl-CoA (R00235, EC 6.2.1.1). Catalysed by acetyl-CoA synthetase: BTL_2402, BTL_3714, BTL_4568, acs (BTL_4766).
  4-Hydroxy-2-oxoglutarate <=> Pyruvate + Glyoxylate (R00470, EC 4.1.3.42). Catalysed by 2-dehydro-3-deoxyphosphogluconate aldolase / (4S)-4-hydroxy-2-oxoglutarate aldolase: eda (BTL_912).
  N-Formylderivatives => Formate. N-Formyl-L-glutamate + H2O <=> Formate + L-Glutamate (R00525, EC 3.5.1.68). Catalysed by N-formylglutamate deformylase: hutG (BTL_1518).
  N-Formylderivatives => Formate. 10-Formyltetrahydrofolate + H2O <=> Formate + Tetrahydrofolate (R00944, EC 3.5.1.10). Catalysed by formyltetrahydrofolate deformylase: purU (BTL_3229), purU (BTL_4627).
  N-Formylderivatives => Formate. L-Formylkynurenine + H2O <=> Formate + L-Kynurenine (R01959, EC 3.5.1.9). Catalysed by arylformamidase: kynB (BTL_2990).
  meso-Tartaric acid <=> 2-Hydroxy-3-oxosuccinate. meso-Tartaric acid + NAD+ <=> 2-Hydroxy-3-oxosuccinate + NADH + H+ (R02545, EC 1.1.1.93). Catalysed by tartrate dehydrogenase/decarboxylase / D-malate dehydrogenase: BTL_5135.
  (R,R)-Tartaric acid <=> 2-Hydroxy-3-oxosuccinate. (R,R)-Tartaric acid + NAD+ <=> 2-Hydroxy-3-oxosuccinate + NADH + H+ (R06180, EC 1.1.1.93). Catalysed by tartrate dehydrogenase/decarboxylase / D-malate dehydrogenase: BTL_5135.

This pathway is Glyoxylate and dicarboxylate metabolism - Burkholderia thailandensis H0587.
KEGG pathway btz00630
Class: Metabolism > Carbohydrate metabolism

Modules complete in this genome:
  Glyoxylate cycle (M00012)
  Glycine cleavage system (M00621)
